De Novo Triacylglycerol Biosynthesis TG(a-25:0/16:0/a-15:0) (SMP0038894, PW039798)

Organism: Homo sapiens
Category: Metabolic

Summary
A triglyceride (TG, triacylglycerol, TAG, or triacylglyceride) is an ester derived from glycerol and three fatty acids. Triglycerides are the main constituents of body fat in humans and other animals, as well as vegetable fat. They are also present in the blood to enable the bidirectional transference of adipose fat and blood glucose from the liver, and are a major component of human skin oils. (Wikipedia) De novo biosynthesis of triglycerides is also known as the phosphatidic acid pathway, and it is mainly associated with the liver and adipose tissue. All membrane-localized enzymes are coloured dark green in the image. First, dihydroxyacetone phosphate (or glycerone phosphate) from glycolysis is used by the cytosolic enzyme glycerol-3-phosphate dehydrogenase [NAD(+)] to synthesize sn-glycerol 3-phosphate. Second, the mitochondrial outer membrane enzyme glycerol-3-phosphate acyltransferase esterifies an acyl-group to the sn-1 position of sn-glycerol 3-phosphate to form 1-acyl-sn-glycerol 3-phosphate (lysophosphatidic acid or LPA). The next three steps are localized to the endoplasmic reticulum membrane. The enzyme 1-acyl-sn-glycerol-3-phosphate acyltransferase converts LPA into phosphatidic acid (1,2-diacyl-sn-glycerol 3-phosphate) by esterifying an acyl-group to the sn-2 position of the glycerol backbone. Next, magnesium-dependent phosphatidate phosphatase catalyzes the conversion of phosphatidic acid into diacylglycerol. Last, the enzyme diacylglycerol O-acyltransferase synthesizes triacylglycerol from diacylglycerol and a fatty acyl-CoA.

Reactions and transport
1. NADH + Dihydroxyacetone phosphate + Hydrogen Ion => NAD + Glycerol 3-phosphate; enzyme: Glycerol-3-phosphate dehydrogenase [NAD(+)], cytoplasmic (GPD1)
2. Anteisopentacosanoyl-CoA + Glycerol 3-phosphate => Coenzyme A + LPA(a-25:0/0:0); enzyme: Glycerol-3-phosphate acyltransferase 1, mitochondrial (GPAM)
3. LPA(a-25:0/0:0) + Palmityl-CoA => Coenzyme A + PA(a-25:0/16:0); enzyme: 1-acyl-sn-glycerol-3-phosphate acyltransferase alpha (AGPAT1)
4. PA(a-25:0/16:0) + Water => DG(a-25:0/16:0/0:0) + Phosphate; enzyme: Phosphatidate phosphatase LPIN1 (LPIN1)
5. DG(a-25:0/16:0/0:0) + Anteisopentadecanoyl-CoA => Coenzyme A + TG(a-25:0/16:0/a-15:0); enzyme: Diacylglycerol O-acyltransferase 1 (DGAT1)

Linked pathways
Glycolysis via Dihydroxyacetone phosphate

Proteins
Glycerol-3-phosphate acyltransferase 1, mitochondrial (GPAM, Q9HCL2); Glycerol-3-phosphate dehydrogenase [NAD(+)], cytoplasmic (GPD1, P21695); 1-acyl-sn-glycerol-3-phosphate acyltransferase alpha (AGPAT1, Q99943); Diacylglycerol O-acyltransferase 1 (DGAT1, O75907); Phosphatidate phosphatase LPIN1 (LPIN1, Q14693)

Metabolites
Anteisopentacosanoyl-CoA; Anteisopentadecanoyl-CoA; Coenzyme A; DG(a-25:0/16:0/0:0); Dihydroxyacetone phosphate; Glycerol 3-phosphate; Hydrogen Ion; LPA(a-25:0/0:0); NAD; NADH; PA(a-25:0/16:0); Palmityl-CoA; Phosphate; TG(a-25:0/16:0/a-15:0); Water

References
PMID 18238778, PMID 21873652, PMID 16214399, PMID 8944226, PMID 24549054, PMID 7772607, PMID 14702039, PMID 17974005